Pathway: Fatty acid biosynthesis - Chlamydia trachomatis D-LC
KEGG pathway ctf00061
Organism: Chlamydia trachomatis D-LC (Prokaryotes > Bacteria > Chlamydiota > Chlamydia)
Genes are placed on KEGG's reference pathway by orthology. The organism may not use every step.
Class: Metabolism > Lipid metabolism

## Fatty acid biosynthesis, elongation (module M00083, complete in this genome)
(1) Acetyl-[acyl-carrier protein] + Malonyl-[acyl-carrier protein] => Acetoacetyl-[acp]. Acetyl-[acyl-carrier protein] + Malonyl-[acyl-carrier protein] <=> Acetoacetyl-[acp] + CO2 + Acyl-carrier protein (R04355, EC 2.3.1.179). Catalysed by 3-oxoacyl-[acyl-carrier-protein] synthase II: fabF (CTDLC_0770).
(2) Acetoacetyl-[acp] <=> (3R)-3-Hydroxybutanoyl-[acyl-carrier protein]. (3R)-3-Hydroxybutanoyl-[acyl-carrier protein] + NADP+ <=> Acetoacetyl-[acp] + NADPH + H+ (R04533, EC 1.1.1.100). Catalysed by 3-oxoacyl-[acyl-carrier protein] reductase: fabG (CTDLC_0237).
(3) (3R)-3-Hydroxybutanoyl-[acyl-carrier protein] <=> But-2-enoyl-[acyl-carrier protein]. (3R)-3-Hydroxybutanoyl-[acyl-carrier protein] <=> But-2-enoyl-[acyl-carrier protein] + H2O (R04428, EC 4.2.1.59). Catalysed by 3-hydroxyacyl-[acyl-carrier-protein] dehydratase: fabZ (CTDLC_0532).
(4) But-2-enoyl-[acyl-carrier protein] <=> Butyryl-[acp]. Butyryl-[acp] + NAD+ <=> But-2-enoyl-[acyl-carrier protein] + NADH + H+ (R04429, EC 1.3.1.9). Catalysed by enoyl-[acyl-carrier protein] reductase I: fabI (CTDLC_0104). Alternatively: Butyryl-[acp] + NADP+ <=> But-2-enoyl-[acyl-carrier protein] + NADPH + H+ (R04430, EC 1.3.1.10). Catalysed by enoyl-[acyl-carrier protein] reductase I: fabI.
(5) Butyryl-[acp] + Malonyl-[acyl-carrier protein] => 3-Oxohexanoyl-[acp]. Butyryl-[acp] + Malonyl-[acyl-carrier protein] <=> 3-Oxohexanoyl-[acp] + CO2 + Acyl-carrier protein (R04952, EC 2.3.1.179). Catalysed by 3-oxoacyl-[acyl-carrier-protein] synthase II: fabF.
(6) 3-Oxohexanoyl-[acp] <=> (3R)-3-Hydroxyhexanoyl-[acyl-carrier protein]. (3R)-3-Hydroxyhexanoyl-[acyl-carrier protein] + NADP+ <=> 3-Oxohexanoyl-[acp] + NADPH + H+ (R04953, EC 1.1.1.100). Catalysed by 3-oxoacyl-[acyl-carrier protein] reductase: fabG.
(7) (3R)-3-Hydroxyhexanoyl-[acyl-carrier protein] <=> trans-Hex-2-enoyl-[acp]. (3R)-3-Hydroxyhexanoyl-[acyl-carrier protein] <=> trans-Hex-2-enoyl-[acp] + H2O (R04954, EC 4.2.1.59). Catalysed by 3-hydroxyacyl-[acyl-carrier-protein] dehydratase: fabZ.
(8) trans-Hex-2-enoyl-[acp] <=> Hexanoyl-[acp]. Hexanoyl-[acp] + NAD+ <=> trans-Hex-2-enoyl-[acp] + NADH + H+ (R04955, EC 1.3.1.9). Catalysed by enoyl-[acyl-carrier protein] reductase I: fabI. Alternatively: Hexanoyl-[acp] + NADP+ <=> trans-Hex-2-enoyl-[acp] + NADPH + H+ (R04956, EC 1.3.1.10). Catalysed by enoyl-[acyl-carrier protein] reductase I: fabI.
(9) Hexanoyl-[acp] + Malonyl-[acyl-carrier protein] => 3-Oxooctanoyl-[acp]. Hexanoyl-[acp] + Malonyl-[acyl-carrier protein] <=> 3-Oxooctanoyl-[acp] + CO2 + Acyl-carrier protein (R04957, EC 2.3.1.179). Catalysed by 3-oxoacyl-[acyl-carrier-protein] synthase II: fabF.
(10) 3-Oxooctanoyl-[acp] <=> (3R)-3-Hydroxyoctanoyl-[acyl-carrier protein]. (3R)-3-Hydroxyoctanoyl-[acyl-carrier protein] + NADP+ <=> 3-Oxooctanoyl-[acp] + NADPH + H+ (R04536, EC 1.1.1.100). Catalysed by 3-oxoacyl-[acyl-carrier protein] reductase: fabG.
(11) (3R)-3-Hydroxyoctanoyl-[acyl-carrier protein] <=> trans-Oct-2-enoyl-[acp]. (3R)-3-Hydroxyoctanoyl-[acyl-carrier protein] <=> trans-Oct-2-enoyl-[acp] + H2O (R04537, EC 4.2.1.59). Catalysed by 3-hydroxyacyl-[acyl-carrier-protein] dehydratase: fabZ.
(12) trans-Oct-2-enoyl-[acp] <=> Octanoyl-[acp]. Octanoyl-[acp] + NAD+ <=> trans-Oct-2-enoyl-[acp] + NADH + H+ (R04958, EC 1.3.1.9). Catalysed by enoyl-[acyl-carrier protein] reductase I: fabI. Alternatively: Octanoyl-[acp] + NADP+ <=> trans-Oct-2-enoyl-[acp] + NADPH + H+ (R04959, EC 1.3.1.10). Catalysed by enoyl-[acyl-carrier protein] reductase I: fabI.
(13) Octanoyl-[acp] + Malonyl-[acyl-carrier protein] => 3-Oxodecanoyl-[acp]. Octanoyl-[acp] + Malonyl-[acyl-carrier protein] <=> 3-Oxodecanoyl-[acp] + CO2 + Acyl-carrier protein (R04960, EC 2.3.1.179). Catalysed by 3-oxoacyl-[acyl-carrier-protein] synthase II: fabF.
(14) 3-Oxodecanoyl-[acp] <=> (3R)-3-Hydroxydecanoyl-[acyl-carrier protein]. (3R)-3-Hydroxydecanoyl-[acyl-carrier protein] + NADP+ <=> 3-Oxodecanoyl-[acp] + NADPH (R04534, EC 1.1.1.100). Catalysed by 3-oxoacyl-[acyl-carrier protein] reductase: fabG.
(15) (3R)-3-Hydroxydecanoyl-[acyl-carrier protein] <=> trans-Dec-2-enoyl-[acp]. (3R)-3-Hydroxydecanoyl-[acyl-carrier protein] <=> trans-Dec-2-enoyl-[acp] + H2O (R04535, EC 4.2.1.59). Catalysed by 3-hydroxyacyl-[acyl-carrier-protein] dehydratase: fabZ.
(16) trans-Dec-2-enoyl-[acp] <=> Decanoyl-[acp]. Decanoyl-[acp] + NAD+ <=> trans-Dec-2-enoyl-[acp] + NADH + H+ (R04961, EC 1.3.1.9). Catalysed by enoyl-[acyl-carrier protein] reductase I: fabI. Alternatively: Decanoyl-[acp] + NADP+ <=> trans-Dec-2-enoyl-[acp] + NADPH + H+ (R04962, EC 1.3.1.10). Catalysed by enoyl-[acyl-carrier protein] reductase I: fabI.
(17) Decanoyl-[acp] + Malonyl-[acyl-carrier protein] => 3-Oxododecanoyl-[acp]. Decanoyl-[acp] + Malonyl-[acyl-carrier protein] <=> 3-Oxododecanoyl-[acp] + CO2 + Acyl-carrier protein (R04963, EC 2.3.1.179). Catalysed by 3-oxoacyl-[acyl-carrier-protein] synthase II: fabF.
(18) 3-Oxododecanoyl-[acp] <=> (3R)-3-Hydroxydodecanoyl-[acyl-carrier protein]. (3R)-3-Hydroxydodecanoyl-[acyl-carrier protein] + NADP+ <=> 3-Oxododecanoyl-[acp] + NADPH + H+ (R04964, EC 1.1.1.100). Catalysed by 3-oxoacyl-[acyl-carrier protein] reductase: fabG.
(19) (3R)-3-Hydroxydodecanoyl-[acyl-carrier protein] <=> trans-Dodec-2-enoyl-[acp]. (3R)-3-Hydroxydodecanoyl-[acyl-carrier protein] <=> trans-Dodec-2-enoyl-[acp] + H2O (R04965, EC 4.2.1.59). Catalysed by 3-hydroxyacyl-[acyl-carrier-protein] dehydratase: fabZ.
(20) trans-Dodec-2-enoyl-[acp] <=> Dodecanoyl-[acyl-carrier protein]. Dodecanoyl-[acyl-carrier protein] + NAD+ <=> trans-Dodec-2-enoyl-[acp] + NADH + H+ (R04724, EC 1.3.1.9). Catalysed by enoyl-[acyl-carrier protein] reductase I: fabI. Alternatively: Dodecanoyl-[acyl-carrier protein] + NADP+ <=> trans-Dodec-2-enoyl-[acp] + NADPH + H+ (R04725, EC 1.3.1.10). Catalysed by enoyl-[acyl-carrier protein] reductase I: fabI.
(21) Dodecanoyl-[acyl-carrier protein] + Malonyl-[acyl-carrier protein] => 3-Oxotetradecanoyl-[acp]. Dodecanoyl-[acyl-carrier protein] + Malonyl-[acyl-carrier protein] <=> 3-Oxotetradecanoyl-[acp] + CO2 + Acyl-carrier protein (R04726, EC 2.3.1.179). Catalysed by 3-oxoacyl-[acyl-carrier-protein] synthase II: fabF.
(22) 3-Oxotetradecanoyl-[acp] <=> (3R)-3-Hydroxytetradecanoyl-[acyl-carrier protein]. (3R)-3-Hydroxytetradecanoyl-[acyl-carrier protein] + NADP+ <=> 3-Oxotetradecanoyl-[acp] + NADPH + H+ (R04566, EC 1.1.1.100). Catalysed by 3-oxoacyl-[acyl-carrier protein] reductase: fabG.
(23) (3R)-3-Hydroxytetradecanoyl-[acyl-carrier protein] <=> trans-Tetradec-2-enoyl-[acp]. (3R)-3-Hydroxytetradecanoyl-[acyl-carrier protein] <=> trans-Tetradec-2-enoyl-[acp] + H2O (R04568, EC 4.2.1.59). Catalysed by 3-hydroxyacyl-[acyl-carrier-protein] dehydratase: fabZ.
(24) trans-Tetradec-2-enoyl-[acp] <=> Tetradecanoyl-[acp]. Tetradecanoyl-[acp] + NAD+ <=> trans-Tetradec-2-enoyl-[acp] + NADH + H+ (R04966, EC 1.3.1.9). Catalysed by enoyl-[acyl-carrier protein] reductase I: fabI. Alternatively: Tetradecanoyl-[acp] + NADP+ <=> trans-Tetradec-2-enoyl-[acp] + NADPH + H+ (R04967, EC 1.3.1.10). Catalysed by enoyl-[acyl-carrier protein] reductase I: fabI.
(25) Tetradecanoyl-[acp] + Malonyl-[acyl-carrier protein] => 3-Oxohexadecanoyl-[acp]. Tetradecanoyl-[acp] + Malonyl-[acyl-carrier protein] <=> 3-Oxohexadecanoyl-[acp] + CO2 + Acyl-carrier protein (R04968, EC 2.3.1.179). Catalysed by 3-oxoacyl-[acyl-carrier-protein] synthase II: fabF.
(26) 3-Oxohexadecanoyl-[acp] <=> (3R)-3-Hydroxypalmitoyl-[acyl-carrier protein]. (3R)-3-Hydroxypalmitoyl-[acyl-carrier protein] + NADP+ <=> 3-Oxohexadecanoyl-[acp] + NADPH + H+ (R04543, EC 1.1.1.100). Catalysed by 3-oxoacyl-[acyl-carrier protein] reductase: fabG.
(27) (3R)-3-Hydroxypalmitoyl-[acyl-carrier protein] <=> trans-Hexadec-2-enoyl-[acp]. (3R)-3-Hydroxypalmitoyl-[acyl-carrier protein] <=> trans-Hexadec-2-enoyl-[acp] + H2O (R04544, EC 4.2.1.59). Catalysed by 3-hydroxyacyl-[acyl-carrier-protein] dehydratase: fabZ.
(28) trans-Hexadec-2-enoyl-[acp] <=> Hexadecanoyl-[acp]. Hexadecanoyl-[acp] + NAD+ <=> trans-Hexadec-2-enoyl-[acp] + NADH + H+ (R04969, EC 1.3.1.9). Catalysed by enoyl-[acyl-carrier protein] reductase I: fabI. Alternatively: Hexadecanoyl-[acp] + NADP+ <=> trans-Hexadec-2-enoyl-[acp] + NADPH + H+ (R04970, EC 1.3.1.10). Catalysed by enoyl-[acyl-carrier protein] reductase I: fabI.

## Fatty acid biosynthesis, initiation (module M00082, complete in this genome)
(1) Acetyl-CoA <=> Malonyl-CoA. ATP + Acetyl-CoA + HCO3- <=> ADP + Orthophosphate + Malonyl-CoA (R00742, EC 6.4.1.2). Catalysed by acetyl-CoA carboxylase, biotin carboxylase subunit: accC (CTDLC_0124); acetyl-CoA carboxylase carboxyl transferase subunit alpha: accA (CTDLC_0265); acetyl-CoA carboxylase carboxyl transferase subunit beta: accD (CTDLC_0293); acetyl-CoA carboxylase biotin carboxyl carrier protein: accB (CTDLC_0123).
(2) Malonyl-CoA => Malonyl-[acyl-carrier protein]. Malonyl-CoA + Acyl-carrier protein <=> CoA + Malonyl-[acyl-carrier protein] (R01626, EC 2.3.1.39). Catalysed by [acyl-carrier-protein] S-malonyltransferase: fabD (CTDLC_0238).
(3) From the substrate of step 1: Acetyl-CoA => Acetyl-[acyl-carrier protein]. Reaction R01624. No gene is listed for this step.
(4) Acetyl-[acyl-carrier protein] + Malonyl-[acyl-carrier protein] => Acetoacetyl-[acp]. Reaction R04355 (fabF), as in step 1 of module M00083.
  Alternative to steps 3-4: Acetyl-CoA + Malonyl-[acyl-carrier protein] => Acetoacetyl-[acp]. Acetyl-CoA + Malonyl-[acyl-carrier protein] <=> Acetoacetyl-[acp] + CoA + CO2 (R10707, EC 2.3.1.180). Catalysed by 3-oxoacyl-[acyl-carrier-protein] synthase III: fabH (CTDLC_0239).

## Further reactions
  Acyl-[acyl-carrier protein] + Malonyl-[acyl-carrier protein] => 3-Oxoacyl-[acyl-carrier protein]. Acyl-[acyl-carrier protein] + Malonyl-[acyl-carrier protein] <=> 3-Oxoacyl-[acyl-carrier protein] + CO2 + Acyl-carrier protein (R02768, EC 2.3.1.179). Catalysed by 3-oxoacyl-[acyl-carrier-protein] synthase II: fabF.
  3-Oxoacyl-[acyl-carrier protein] <=> (3R)-3-Hydroxyacyl-[acyl-carrier protein]. (3R)-3-Hydroxyacyl-[acyl-carrier protein] + NADP+ <=> 3-Oxoacyl-[acyl-carrier protein] + NADPH + H+ (R02767, EC 1.1.1.100). Catalysed by 3-oxoacyl-[acyl-carrier protein] reductase: fabG.
  (3R)-3-Hydroxyacyl-[acyl-carrier protein] <=> trans-2,3-Dehydroacyl-[acyl-carrier protein]. (3R)-3-Hydroxyacyl-[acyl-carrier protein] <=> trans-2,3-Dehydroacyl-[acyl-carrier protein] + H2O (R10208, EC 4.2.1.59). Catalysed by 3-hydroxyacyl-[acyl-carrier-protein] dehydratase: fabZ.
  trans-2,3-Dehydroacyl-[acyl-carrier protein] <=> Acyl-[acyl-carrier protein]. Acyl-[acyl-carrier protein] + NAD+ <=> trans-2,3-Dehydroacyl-[acyl-carrier protein] + NADH + H+ (R01403, EC 1.3.1.9). Catalysed by enoyl-[acyl-carrier protein] reductase I: fabI.
  trans-2,3-Dehydroacyl-[acyl-carrier protein] <=> Acyl-[acyl-carrier protein]. Acyl-[acyl-carrier protein] + NADP+ <=> trans-2,3-Dehydroacyl-[acyl-carrier protein] + NADPH + H+ (R01404, EC 1.3.1.10). Catalysed by enoyl-[acyl-carrier protein] reductase I: fabI.
  Hexadecanoyl-[acp] + Malonyl-[acyl-carrier protein] => 3-Oxostearoyl-[acp]. Hexadecanoyl-[acp] + Malonyl-[acyl-carrier protein] <=> 3-Oxostearoyl-[acp] + Acyl-carrier protein + CO2 (R07762, EC 2.3.1.179). Catalysed by 3-oxoacyl-[acyl-carrier-protein] synthase II: fabF.
  3-Oxostearoyl-[acp] <=> (3R)-3-Hydroxyoctadecanoyl-[acyl-carrier protein]. 3-Oxostearoyl-[acp] + NADPH + H+ <=> (3R)-3-Hydroxyoctadecanoyl-[acyl-carrier protein] + NADP+ (R07763, EC 1.1.1.100). Catalysed by 3-oxoacyl-[acyl-carrier protein] reductase: fabG.
  (3R)-3-Hydroxyoctadecanoyl-[acyl-carrier protein] <=> (2E)-Octadecenoyl-[acp]. (3R)-3-Hydroxyoctadecanoyl-[acyl-carrier protein] <=> (2E)-Octadecenoyl-[acp] + H2O (R07764, EC 2.3.1.-, 4.2.1.-). Catalysed by 3-hydroxyacyl-[acyl-carrier-protein] dehydratase: fabZ.
  (2E)-Octadecenoyl-[acp] <=> Octadecanoyl-[acyl-carrier protein]. (2E)-Octadecenoyl-[acp] + NADH + H+ <=> Octadecanoyl-[acyl-carrier protein] + NAD+ (R07765, EC 1.3.1.9). Catalysed by enoyl-[acyl-carrier protein] reductase I: fabI.

## Other genes on the map
  acpP (CTDLC_0236): Acyl carrier protein [K02078]

## Modules complete in this genome
  Fatty acid biosynthesis, initiation (M00082)
  Fatty acid biosynthesis, elongation (M00083)
